Butanoate metabolism in Gemella sanguinis ATCC 700632
Subsystem of EMBL GEMs Gemella sanguinis ATCC 700632, a genome-scale metabolic model of Gemella sanguinis ATCC 700632. It holds 3 reactions and 2 genes.
The model file names no subsystems; reactions are grouped by the subsystem or pathway that their identifiers have in BiGG, VMH, KEGG or MetaCyc, so a group may be only a fragment of its pathway.

1. Butyrate kinase, EC 2.7.2.7
   ATP + Butyrate (n-C4:0) → ADP + Butanoyl phosphate  (cytosol)

2. Phosphate butyryltransferase, EC 2.3.1.19
   Butanoyl-CoA + Phosphate ⇌ CoA + Butanoyl phosphate  (cytosol)
   Genes: pta

3. HCO3 equilibration reaction, EC 4.2.1.1
   CO2 + H2O ⇌ H+ + Bicarbonate  (cytosol)
   Genes: ACWOBU_RS06815 (can also be spontaneous)